One subsystem of MJR8396C (wtscott31/megasphaera-mjr8396c-gem), a genome-scale metabolic model of an organism or community that the file does not name: 3 reactions and 2 genes.

reaction | equation | compartment | EC | gene rule | PMID
ATP:UMP phosphotransferase | H+ + ATP + UMP ⇌ ADP + UDP | cytosol | 2.7.4.22, 2.7.4.14 | KQ958179_1_70 or KQ958206_1_105 | -
ATP:CMP phosphotransferase | H+ + ATP + CMP → ADP + CDP | cytosol | 2.7.4.22, 2.7.4.14 | KQ958179_1_70 or KQ958206_1_105 | -
ATP:dCMP phosphotransferase | H+ + ATP + dCMP ⇌ ADP + dCDP | cytosol | 2.7.4.22, 2.7.4.14 | KQ958179_1_70 or KQ958206_1_105 | -

Genes: KQ958179_1_70, KQ958206_1_105

Subsystem: CMP phosphorylation